Pathway: Biosynthesis of secondary metabolites - Loa loa (eye worm) (part 2 of 2)
KEGG pathway loa01110
Organism: Loa loa (eye worm) (Eukaryotes > Animals > other Ecdysozoa > Nematodes)
The steps and any description are KEGG's general ones. This genome's genes are matched to them by orthology.

## Further reactions
  Phosphatidylethanolamine <=> Phosphatidate. Phosphatidylethanolamine + H2O <=> Ethanolamine + Phosphatidate (R02051, EC 3.1.4.4). Catalysed by phospholipase D1/2: LOAG_18510; phospholipase D3/4: LOAG_00416, LOAG_00845.
  Phosphatidate <=> CDP-diacylglycerol. CTP + Phosphatidate <=> Diphosphate + CDP-diacylglycerol (R01799, EC 2.7.7.41). Catalysed by phosphatidate cytidylyltransferase: LOAG_03064.
  Phosphatidylcholine <=> Phosphatidate. Phosphatidylcholine + H2O <=> Phosphatidate + Choline (R01310, EC 3.1.4.4). Catalysed by phospholipase D1/2: LOAG_18510; phospholipase D3/4: LOAG_00416, LOAG_00845.
  Phosphatidate <=> 1-Acyl-sn-glycerol 3-phosphate. Phosphatidate + CoA <=> 1-Acyl-sn-glycerol 3-phosphate + Acyl-CoA (R02241, EC 2.3.1.51). Catalysed by lysophosphatidate acyltransferase: LOAG_08437, LOAG_18681; lysocardiolipin and lysophospholipid acyltransferase: LOAG_04170, LOAG_10647, LOAG_13595; lysophospholipid acyltransferase 1/2: LOAG_16807.
  1,2-Diacyl-sn-glycerol <=> Phosphatidate. ATP + 1,2-Diacyl-sn-glycerol <=> ADP + Phosphatidate (R02240, EC 2.7.1.107). Catalysed by diacylglycerol kinase (ATP): LOAG_16592, LOAG_17042.
  Links Triacylglycerol and 1,2-Diacyl-sn-glycerol. Triacylglycerol + CoA <=> 1,2-Diacyl-sn-glycerol + Acyl-CoA (R02251, EC 2.3.1.20). Catalysed by diacylglycerol O-acyltransferase 1: LOAG_07245.
  Phosphatidylcholine <=> (9Z,12Z,15Z)-Octadecatrienoic acid. Phosphatidylcholine + H2O <=> 1-Acyl-sn-glycero-3-phosphocholine + (9Z,12Z,15Z)-Octadecatrienoic acid (R07859, EC 3.1.1.4). Catalysed by secretory phospholipase A2: LOAG_00596, LOAG_08373, LOAG_12214; calcium-independent phospholipase A2: LOAG_17664.
  Phosphatidylethanolamine <=> 1,2-Diacyl-sn-glycerol. Phosphatidylethanolamine + H2O <=> 1,2-Diacyl-sn-glycerol + Ethanolamine phosphate (R02052, EC 3.1.4.62). Catalysed by sphingomyelin synthase / ceramide phosphoethanolamine synthase / phosphatidylethanolamine phospholipase C: LOAG_03776, LOAG_09340, LOAG_10106, LOAG_11561; ceramide phosphoethanolamine synthase / phosphatidylethanolamine phospholipase C: LOAG_04426.
  Phosphatidylethanolamine <=> 1,2-Diacyl-sn-glycerol. CDP-ethanolamine + 1,2-Diacyl-sn-glycerol <=> CMP + Phosphatidylethanolamine (R02057, EC 2.7.8.1). Catalysed by ethanolaminephosphotransferase: LOAG_00490.
  ADP <=> ATP. ATP + NDP <=> ADP + Nucleoside triphosphate (R00331, EC 2.7.4.6). Catalysed by nucleoside-diphosphate kinase: LOAG_04137, LOAG_18873.
  L-Ornithine <=> Putrescine. L-Ornithine <=> Putrescine + CO2 (R00670, EC 4.1.1.17). Catalysed by ornithine decarboxylase: LOAG_17460.
  S-Adenosylmethioninamine + Putrescine <=> Spermidine. S-Adenosylmethioninamine + Putrescine <=> 5'-Methylthioadenosine + Spermidine (R01920, EC 2.5.1.16). Catalysed by spermidine synthase: LOAG_01004.
  sn-Glycerol 3-phosphate <=> Glycerone phosphate. sn-Glycerol 3-phosphate + NAD+ <=> Glycerone phosphate + NADH + H+ (R00842, EC 1.1.1.8). Catalysed by glycerol-3-phosphate dehydrogenase (NAD+): LOAG_00716, LOAG_18211.
  sn-Glycerol 3-phosphate <=> Glycerone phosphate. sn-Glycerol 3-phosphate + FAD <=> Glycerone phosphate + FADH2 (R00848, EC 1.1.5.3). Catalysed by glycerol-3-phosphate dehydrogenase: LOAG_17464.
  sn-Glycerol 3-phosphate <=> 1-Acyl-sn-glycerol 3-phosphate. sn-Glycerol 3-phosphate + Acyl-CoA <=> 1-Acyl-sn-glycerol 3-phosphate + CoA (R00851, EC 2.3.1.15). Catalysed by glycerol-3-phosphate O-acyltransferase 3/4: LOAG_03018, LOAG_06144.
  D-Ribulose 5-phosphate <=> D-Xylulose 5-phosphate (R01529, EC 5.1.3.1). Catalysed by ribulose-phosphate 3-epimerase: LOAG_05451.
  3,4-Dihydroxy-5-polyprenylbenzoate <=> 3-Methoxy-4-hydroxy-5-polyprenylbenzoate. 3,4-Dihydroxy-5-polyprenylbenzoate + S-Adenosyl-L-methionine <=> 3-Methoxy-4-hydroxy-5-polyprenylbenzoate + S-Adenosyl-L-homocysteine (R08771, EC 2.1.1.114). Catalysed by polyprenyldihydroxybenzoate methyltransferase / 3-demethylubiquinol 3-O-methyltransferase: LOAG_08944.
  3-Methoxy-4-hydroxy-5-polyprenylbenzoate <=> 2-Polyprenyl-6-methoxyphenol. 3-Methoxy-4-hydroxy-5-polyprenylbenzoate <=> 2-Polyprenyl-6-methoxyphenol + CO2 (R08772, EC 4.1.1.130). Catalysed by 4-hydroxy-3-methoxy-5-polyprenylbenzoate decarboxylase: LOAG_00995.
  2-Polyprenyl-6-methoxy-1,4-benzoquinone <=> 2-Polyprenyl-3-methyl-6-methoxy-1,4-benzoquinone. 2-Polyprenyl-6-methoxy-1,4-benzoquinone + S-Adenosyl-L-methionine <=> 2-Polyprenyl-3-methyl-6-methoxy-1,4-benzoquinone + S-Adenosyl-L-homocysteine (R08774). Catalysed by 2-methoxy-6-polyprenyl-1,4-benzoquinol methylase: LOAG_00003.
  2-Polyprenyl-3-methyl-6-methoxy-1,4-benzoquinone <=> 2-Polyprenyl-3-methyl-5-hydroxy-6-methoxy-1,4-benzoquinone. 2-Polyprenyl-3-methyl-6-methoxy-1,4-benzoquinone + Reduced acceptor + Oxygen <=> 2-Polyprenyl-3-methyl-5-hydroxy-6-methoxy-1,4-benzoquinone + Acceptor + H2O (R08775, EC 1.14.13.-). Catalysed by 3-demethoxyubiquinol 3-hydroxylase: LOAG_17300.
  2-Polyprenyl-3-methyl-5-hydroxy-6-methoxy-1,4-benzoquinone <=> Ubiquinone. 2-Polyprenyl-3-methyl-5-hydroxy-6-methoxy-1,4-benzoquinone + S-Adenosyl-L-methionine <=> Ubiquinone + S-Adenosyl-L-homocysteine (R08781, EC 2.1.1.64). Catalysed by polyprenyldihydroxybenzoate methyltransferase / 3-demethylubiquinol 3-O-methyltransferase: LOAG_08944.
  2-Polyprenyl-3-methyl-6-methoxy-1,4-benzoquinone <=> 2-Polyprenyl-3-methyl-5-hydroxy-6-methoxy-1,4-benzoquinone. 2-Polyprenyl-3-methyl-6-methoxy-1,4-benzoquinone + NADH + Oxygen <=> 2-Polyprenyl-3-methyl-5-hydroxy-6-methoxy-1,4-benzoquinone + NAD+ + H2O (R13408, EC 1.14.13.253). Catalysed by 3-demethoxyubiquinone 3-hydroxylase (NADH): LOAG_17300.
  D-Fructose 6-phosphate <=> D-Fructose 1,6-bisphosphate. ATP + D-Fructose 6-phosphate <=> ADP + D-Fructose 1,6-bisphosphate (R00756, EC 2.7.1.11). Catalysed by 6-phosphofructokinase 1: LOAG_00014, LOAG_00771, LOAG_06199.
  D-Fructose 1,6-bisphosphate <=> Glycerone phosphate + D-Glyceraldehyde 3-phosphate (R01068, EC 4.1.2.13). Catalysed by fructose-bisphosphate aldolase, class I: LOAG_04016, LOAG_16465.
  D-Glyceraldehyde 3-phosphate <=> Glycerone phosphate (R01015, EC 5.3.1.1). Catalysed by triosephosphate isomerase (TIM): LOAG_09607.
  D-Glyceraldehyde 3-phosphate <=> 3-Phospho-D-glyceroyl phosphate. D-Glyceraldehyde 3-phosphate + Orthophosphate + NAD+ <=> 3-Phospho-D-glyceroyl phosphate + NADH + H+ (R01061, EC 1.2.1.12). Catalysed by glyceraldehyde 3-phosphate dehydrogenase (phosphorylating): LOAG_17731, LOAG_17732.
  D-Glyceraldehyde 3-phosphate + D-Fructose 6-phosphate <=> D-Erythrose 4-phosphate + D-Xylulose 5-phosphate. D-Fructose 6-phosphate + D-Glyceraldehyde 3-phosphate <=> D-Erythrose 4-phosphate + D-Xylulose 5-phosphate (R01067, EC 2.2.1.1). Catalysed by transketolase: LOAG_18057.
  D-Glyceraldehyde 3-phosphate + Sedoheptulose 7-phosphate <=> D-Xylulose 5-phosphate + D-Ribose 5-phosphate. Sedoheptulose 7-phosphate + D-Glyceraldehyde 3-phosphate <=> D-Ribose 5-phosphate + D-Xylulose 5-phosphate (R01641, EC 2.2.1.1). Catalysed by transketolase: LOAG_18057.
  D-Ribose 5-phosphate <=> 5-Phospho-alpha-D-ribose 1-diphosphate. ATP + D-Ribose 5-phosphate <=> AMP + 5-Phospho-alpha-D-ribose 1-diphosphate (R01049, EC 2.7.6.1). Catalysed by ribose-phosphate pyrophosphokinase: LOAG_06797.
  D-Ribose 5-phosphate <=> D-Ribulose 5-phosphate (R01056, EC 5.3.1.6). Catalysed by ribose 5-phosphate isomerase A: LOAG_17328.
  D-Glyceraldehyde 3-phosphate + Sedoheptulose 7-phosphate <=> D-Erythrose 4-phosphate + D-Fructose 6-phosphate. Sedoheptulose 7-phosphate + D-Glyceraldehyde 3-phosphate <=> D-Erythrose 4-phosphate + D-Fructose 6-phosphate (R08575, EC 2.2.1.2). Catalysed by transaldolase: LOAG_18447.
  D-Fructose 6-phosphate <=> D-Fructose 1,6-bisphosphate. D-Fructose 1,6-bisphosphate + H2O <=> D-Fructose 6-phosphate + Orthophosphate (R00762, EC 3.1.3.11). Catalysed by fructose-1,6-bisphosphatase I: LOAG_08442.
  2-Oxoadipate <=> Glutaryl-CoA. 2-Oxoadipate + CoA + NAD+ <=> Glutaryl-CoA + CO2 + NADH + H+ (R01933, EC 1.2.1.-). Catalysed by dihydrolipoyl dehydrogenase: LOAG_18466; 2-oxoglutarate dehydrogenase E2 component (dihydrolipoamide succinyltransferase): LOAG_04620.
  S-Adenosyl-L-methionine <=> S-Adenosylmethioninamine. S-Adenosyl-L-methionine + H+ <=> S-Adenosylmethioninamine + CO2 (R00178, EC 4.1.1.50). Catalysed by S-adenosylmethionine decarboxylase: LOAG_06310.
  Isocitrate <=> 2-Oxoglutarate. Isocitrate + NAD+ <=> 2-Oxoglutarate + CO2 + NADH + H+ (R00709, EC 1.1.1.41). Catalysed by isocitrate dehydrogenase (NAD+): LOAG_02269, LOAG_06771, LOAG_17315.
  Isocitrate <=> Oxalosuccinate. Isocitrate + NADP+ <=> Oxalosuccinate + NADPH + H+ (R01899, EC 1.1.1.42). Catalysed by isocitrate dehydrogenase: LOAG_16803.
  Oxalosuccinate <=> 2-Oxoglutarate. Oxalosuccinate <=> 2-Oxoglutarate + CO2 (R00268, EC 1.1.1.42). Catalysed by isocitrate dehydrogenase: LOAG_16803.
  (S)-Malate <=> Fumarate. (S)-Malate <=> Fumarate + H2O (R01082, EC 4.2.1.2). Catalysed by fumarate hydratase, class II: LOAG_03614.
  D-Glucose 1-phosphate <=> alpha-D-Glucose 6-phosphate (R00959, EC 5.4.2.2). Catalysed by phosphoglucomutase: LOAG_02183; phosphoglucomutase / phosphopentomutase: LOAG_03474.
  alpha-D-Glucose 6-phosphate <=> beta-D-Glucose 6-phosphate (R02739, EC 5.3.1.9). Catalysed by glucose-6-phosphate isomerase: LOAG_17859.
  beta-D-Glucose 6-phosphate <=> D-Glucono-1,5-lactone 6-phosphate. beta-D-Glucose 6-phosphate + NADP+ <=> D-Glucono-1,5-lactone 6-phosphate + NADPH + H+ (R02736, EC 1.1.1.363, 1.1.1.49). Catalysed by glucose-6-phosphate 1-dehydrogenase: LOAG_04956.
  D-Glucono-1,5-lactone 6-phosphate <=> 6-Phospho-D-gluconate. D-Glucono-1,5-lactone 6-phosphate + H2O <=> 6-Phospho-D-gluconate (R02035, EC 3.1.1.31). Catalysed by 6-phosphogluconolactonase: LOAG_00356.
  6-Phospho-D-gluconate <=> D-Ribulose 5-phosphate. 6-Phospho-D-gluconate + NADP+ <=> D-Ribulose 5-phosphate + CO2 + NADPH + H+ (R01528, EC 1.1.1.44). Catalysed by 6-phosphogluconate dehydrogenase: LOAG_08072.
  6-Phospho-D-gluconate <=> D-Ribulose 5-phosphate. 6-Phospho-D-gluconate + NAD+ <=> D-Ribulose 5-phosphate + CO2 + NADH + H+ (R10221, EC 1.1.1.343). Catalysed by 6-phosphogluconate dehydrogenase: LOAG_08072.
  beta-D-Glucose 6-phosphate <=> D-Glucono-1,5-lactone 6-phosphate. beta-D-Glucose 6-phosphate + NAD+ <=> D-Glucono-1,5-lactone 6-phosphate + NADH + H+ (R10907, EC 1.1.1.363). Catalysed by glucose-6-phosphate 1-dehydrogenase: LOAG_04956.
  alpha-D-Glucose 6-phosphate <=> beta-D-Fructose 6-phosphate (R02740, EC 5.3.1.9). Catalysed by glucose-6-phosphate isomerase: LOAG_17859.
  alpha-D-Glucose 6-phosphate <=> D-Fructose 6-phosphate (R13199, EC 5.3.1.9). Catalysed by glucose-6-phosphate isomerase: LOAG_17859.
  D-Glucose 1-phosphate <=> D-Glucose 6-phosphate (R08639, EC 5.4.2.2). Catalysed by phosphoglucomutase: LOAG_02183.
  D-Glucose 6-phosphate <=> D-Glucose. ATP + D-Glucose <=> ADP + D-Glucose 6-phosphate (R00299, EC 2.7.1.1). Catalysed by hexokinase: LOAG_00481, LOAG_01379, LOAG_05652.
  D-Glucose 6-phosphate <=> D-Fructose 6-phosphate (R00771, EC 5.3.1.9). Catalysed by glucose-6-phosphate isomerase: LOAG_17859.
  1D-myo-Inositol 3-phosphate <=> myo-Inositol. 1D-myo-Inositol 3-phosphate + H2O <=> myo-Inositol + Orthophosphate (R01187, EC 3.1.3.25). Catalysed by myo-inositol-1(or 4)-monophosphatase: LOAG_03630.
  Starch <=> D-Glucose 1-phosphate. Starch + Orthophosphate <=> Amylose + D-Glucose 1-phosphate (R02111, EC 2.4.1.1). Catalysed by glycogen phosphorylase: LOAG_06016; glycogen debranching enzyme: LOAG_07652, LOAG_11769.
  alpha,alpha-Trehalose <=> D-Glucose. alpha,alpha-Trehalose + H2O <=> 2 D-Glucose (R00010, EC 3.2.1.28). Catalysed by alpha,alpha-trehalase: LOAG_03227, LOAG_08234, LOAG_08992, LOAG_10246, LOAG_10690, LOAG_10989, LOAG_12628, LOAG_12754, LOAG_17759, LOAG_18935.
  Succinate <=> Succinyl-CoA. GTP + Succinate + CoA <=> GDP + Orthophosphate + Succinyl-CoA (R00432, EC 6.2.1.4). Catalysed by succinyl-CoA synthetase alpha subunit: LOAG_18081; succinyl-CoA synthetase beta subunit: LOAG_17925.
  Succinate <=> Succinyl-CoA. ITP + Succinate + CoA <=> IDP + Orthophosphate + Succinyl-CoA (R00727, EC 6.2.1.4). Catalysed by succinyl-CoA synthetase alpha subunit: LOAG_18081; succinyl-CoA synthetase beta subunit: LOAG_17925.
  Succinate <=> Fumarate. Quinone + Succinate <=> Hydroquinone + Fumarate (R02164, EC 1.3.5.1). Catalysed by succinate dehydrogenase (ubiquinone) flavoprotein subunit: LOAG_18724, LOAG_18725; succinate dehydrogenase (ubiquinone) iron-sulfur subunit: LOAG_10155; succinate dehydrogenase (ubiquinone) cytochrome b560 subunit: LOAG_02826; succinate dehydrogenase (ubiquinone) membrane anchor subunit: LOAG_00689.
  Fe-coproporphyrin III <=> Coproporphyrin III. Fe-coproporphyrin III + 2 H+ <=> Coproporphyrin III + Fe2+ (R11329, EC 4.99.1.9). Catalysed by protoporphyrin/coproporphyrin ferrochelatase: LOAG_02710.
  Aminofructose 6-phosphate <=> Iminoerythrose 4-phosphate. Aminofructose 6-phosphate + D-Ribose 5-phosphate <=> Iminoerythrose 4-phosphate + Sedoheptulose 7-phosphate (R06590, EC 2.2.1.1). Catalysed by transketolase: LOAG_18057.
  AMP <=> ADP. ATP + AMP <=> 2 ADP (R00127, EC 2.7.4.3). Catalysed by adenylate kinase: LOAG_13717; adenylate kinase: LOAG_09515.
  AMP <=> IMP. AMP + H2O <=> IMP + Ammonia (R00181, EC 3.5.4.6). Catalysed by AMP deaminase: LOAG_16397.
  IMP <=> Xanthosine 5'-phosphate. IMP + NAD+ + H2O <=> Xanthosine 5'-phosphate + NADH + H+ (R01130, EC 1.1.1.205). Catalysed by IMP dehydrogenase: LOAG_17138.
  Xanthosine 5'-phosphate <=> Xanthosine. Xanthosine 5'-phosphate + H2O <=> Xanthosine + Orthophosphate (R02719, EC 3.1.3.5). Catalysed by 5'-nucleotidase: LOAG_07533, LOAG_10288, LOAG_16903.
  Sulfate <=> Adenylyl sulfate. ATP + Sulfate <=> Diphosphate + Adenylyl sulfate (R00529, EC 2.7.7.4). Catalysed by 3'-phosphoadenosine 5'-phosphosulfate synthase: LOAG_05620.
  N-Acetylornithine <=> L-Ornithine. N-Acetylornithine + H2O <=> Acetate + L-Ornithine (R00669, EC 3.5.1.14). Catalysed by aminoacylase: LOAG_18850.
  (S)-Lactate <=> Pyruvate. (S)-Lactate + NAD+ <=> Pyruvate + NADH + H+ (R00703, EC 1.1.1.27). Catalysed by L-lactate dehydrogenase: LOAG_12271.
  Ethanol <=> Acetaldehyde. Ethanol + NADP+ <=> Acetaldehyde + NADPH + H+ (R00746, EC 1.1.1.2). Catalysed by alcohol dehydrogenase (NADP+): LOAG_07631, LOAG_07633.
  Ethanol <=> Acetaldehyde. Ethanol + NAD+ <=> Acetaldehyde + NADH + H+ (R00754, EC 1.1.1.1). Catalysed by S-(hydroxymethyl)glutathione dehydrogenase / alcohol dehydrogenase: LOAG_16368.
  L-Leucine <=> 4-Methyl-2-oxopentanoate. L-Leucine + 2-Oxoglutarate <=> 4-Methyl-2-oxopentanoate + L-Glutamate (R01090, EC 2.6.1.42). Catalysed by branched-chain amino acid aminotransferase: LOAG_04874.
  Butanoyl-CoA <=> Crotonoyl-CoA. Butanoyl-CoA + FAD <=> FADH2 + Crotonoyl-CoA (R01175, EC 1.3.3.6, 1.3.8.7). Catalysed by acyl-CoA oxidase: LOAG_12572, LOAG_16373; acyl-CoA dehydrogenase: LOAG_06636, LOAG_07037.
  alpha-D-Glucose <=> beta-D-Glucose (R01602, EC 5.1.3.3). Catalysed by aldose 1-epimerase: LOAG_12962.
  beta-D-Glucose <=> beta-D-Glucose 6-phosphate. ATP + beta-D-Glucose <=> ADP + beta-D-Glucose 6-phosphate (R01600, EC 2.7.1.1). Catalysed by hexokinase: LOAG_00481, LOAG_01379, LOAG_05652.
  beta-D-Glucose <=> beta-D-Glucose 6-phosphate. beta-D-Glucose + ADP <=> beta-D-Glucose 6-phosphate + AMP (R09086, EC 2.7.1.147). Catalysed by ADP-dependent glucokinase: LOAG_16748.
  alpha-D-Glucose <=> alpha-D-Glucose 6-phosphate. ATP + alpha-D-Glucose <=> ADP + alpha-D-Glucose 6-phosphate (R01786, EC 2.7.1.1). Catalysed by hexokinase: LOAG_00481, LOAG_01379, LOAG_05652.
  (S)-3-Hydroxybutanoyl-CoA <=> Acetoacetyl-CoA. (S)-3-Hydroxybutanoyl-CoA + NAD+ <=> Acetoacetyl-CoA + NADH + H+ (R01975, EC 1.1.1.35). Catalysed by 3-hydroxyacyl-CoA dehydrogenase: LOAG_06485.
  2-Hexaprenyl-3-methyl-5-hydroxy-6-methoxy-1,4-benzoquinone <=> Ubiquinone-6. 2-Hexaprenyl-3-methyl-5-hydroxy-6-methoxy-1,4-benzoquinone + S-Adenosyl-L-methionine <=> Ubiquinone-6 + S-Adenosyl-L-homocysteine (R02175, EC 2.1.1.64). Catalysed by polyprenyldihydroxybenzoate methyltransferase / 3-demethylubiquinol 3-O-methyltransferase: LOAG_08944.
  Bilirubin <=> Bilirubin beta-diglucuronide. 2 UDP-glucuronate + Bilirubin <=> 2 UDP + Bilirubin beta-diglucuronide (R02389, EC 2.4.1.17). Catalysed by glucuronosyltransferase: LOAG_03428, LOAG_04651.
  Bilirubin beta-diglucuronide <=> D-Urobilinogen. Bilirubin beta-diglucuronide + 2 H2O + 3 Reduced acceptor <=> D-Urobilinogen + 2 D-Glucuronate + 3 Acceptor (R04979, EC 3.2.1.31). Catalysed by beta-glucuronidase: LOAG_18643.
  Long-chain acyl-CoA <=> Long-chain alcohol. Long-chain acyl-CoA + 2 NADPH + 2 H+ <=> Long-chain alcohol + 2 NADP+ + CoA (R10104, EC 1.2.1.84). Catalysed by alcohol-forming fatty acyl-CoA reductase: LOAG_07175.
  (S)-3-Hydroxybutanoyl-CoA <=> Crotonoyl-CoA. (S)-3-Hydroxybutanoyl-CoA <=> Crotonoyl-CoA + H2O (R03026, EC 4.2.1.17). Catalysed by enoyl-CoA hydratase: LOAG_10253; enoyl-CoA hydratase / long-chain 3-hydroxyacyl-CoA dehydrogenase: LOAG_09850.
  (S)-2-Methylbutanoyl-CoA <=> 2-Methylbut-2-enoyl-CoA. (S)-2-Methylbutanoyl-CoA + Acceptor <=> 2-Methylbut-2-enoyl-CoA + Reduced acceptor (R03172, EC 1.3.8.7). Catalysed by acyl-CoA dehydrogenase: LOAG_06636, LOAG_07037.
  Links (S)-2-Methylbutanoyl-CoA and CoA. (S)-2-Methylbutanoyl-CoA + Enzyme N6-(dihydrolipoyl)lysine <=> CoA + [Dihydrolipoyllysine-residue (2-methylpropanoyl)transferase] S-(2-methylbutanoyl)dihydrolipoyllysine (R03174, EC 2.3.1.168). Catalysed by 2-oxoisovalerate dehydrogenase E2 component (dihydrolipoyl transacylase): LOAG_05887.
  1-(5'-Phosphoribosyl)-5-amino-4-(N-succinocarboxamide)-imidazole <=> 1-(5'-Phosphoribosyl)-5-amino-4-imidazolecarboxamide. 1-(5'-Phosphoribosyl)-5-amino-4-(N-succinocarboxamide)-imidazole <=> Fumarate + 1-(5'-Phosphoribosyl)-5-amino-4-imidazolecarboxamide (R04559, EC 4.3.2.2). Catalysed by adenylosuccinate lyase: LOAG_07404.
  (2S,3S)-3-Hydroxy-2-methylbutanoyl-CoA <=> 2-Methylacetoacetyl-CoA. (2S,3S)-3-Hydroxy-2-methylbutanoyl-CoA + NAD+ <=> 2-Methylacetoacetyl-CoA + NADH + H+ (R04203, EC 1.1.1.178, 1.1.1.35). Catalysed by 3-hydroxyacyl-CoA dehydrogenase: LOAG_06485; 3-hydroxyacyl-CoA dehydrogenase / 3-hydroxy-2-methylbutyryl-CoA dehydrogenase: LOAG_02590, LOAG_02591.
  (2S,3S)-3-Hydroxy-2-methylbutanoyl-CoA <=> 2-Methylbut-2-enoyl-CoA. (2S,3S)-3-Hydroxy-2-methylbutanoyl-CoA <=> 2-Methylbut-2-enoyl-CoA + H2O (R04204, EC 4.2.1.17). Catalysed by enoyl-CoA hydratase: LOAG_10253; enoyl-CoA hydratase / long-chain 3-hydroxyacyl-CoA dehydrogenase: LOAG_09850.
  alpha-D-Glucose <=> alpha-D-Glucose 6-phosphate. alpha-D-Glucose + ADP <=> alpha-D-Glucose 6-phosphate + AMP (R09085, EC 2.7.1.147). Catalysed by ADP-dependent glucokinase: LOAG_16748.
  Very-long-chain (3R)-3-hydroxyacyl-CoA <=> Very-long-chain 3-oxoacyl-CoA. Very-long-chain (3R)-3-hydroxyacyl-CoA + NADP+ <=> Very-long-chain 3-oxoacyl-CoA + NADPH + H+ (R10826, EC 1.1.1.330). Catalysed by 17beta-estradiol 17-dehydrogenase / very-long-chain 3-oxoacyl-CoA reductase: LOAG_00557, LOAG_01597, LOAG_04043.
  Very-long-chain (3R)-3-hydroxyacyl-CoA <=> Very-long-chain trans-2,3-dehydroacyl-CoA. Very-long-chain (3R)-3-hydroxyacyl-CoA <=> Very-long-chain trans-2,3-dehydroacyl-CoA + H2O (R10827, EC 4.2.1.134). Catalysed by very-long-chain (3R)-3-hydroxyacyl-CoA dehydratase: LOAG_01917, LOAG_03759.
  UDP-glucose <=> D-Glucose 1-phosphate. UDP-glucose + H2O <=> UMP + D-Glucose 1-phosphate (R00287, EC 3.6.1.9). Catalysed by ectonucleotide pyrophosphatase/phosphodiesterase family member 1/3: LOAG_00717, LOAG_05060, LOAG_18903.
  UDP-glucose <=> D-Glucose 1-phosphate. UTP + D-Glucose 1-phosphate <=> Diphosphate + UDP-glucose (R00289, EC 2.7.7.9). Catalysed by UTP--glucose-1-phosphate uridylyltransferase: LOAG_06817, LOAG_08596.
  UDP-glucose <=> Amylose. UDP-glucose + Amylose <=> UDP + Amylose (R00292, EC 2.4.1.11). Catalysed by glycogen synthase: LOAG_18542; glycogenin: LOAG_04688.
  D-Fructose <=> D-Fructose 6-phosphate. ATP + D-Fructose <=> ADP + D-Fructose 6-phosphate (R00760, EC 2.7.1.1). Catalysed by hexokinase: LOAG_00481, LOAG_01379, LOAG_05652.
  Sucrose <=> D-Fructose. Sucrose + H2O <=> D-Fructose + D-Glucose (R00801, EC 3.2.1.20). Catalysed by alpha-glucosidase: LOAG_04065.
  (S)-3-Methyl-2-oxopentanoic acid + Enzyme N6-(lipoyl)lysine <=> [Dihydrolipoyllysine-residue (2-methylpropanoyl)transferase] S-(2-methylbutanoyl)dihydrolipoyllysine + CO2 (R04225, EC 1.2.4.4). Catalysed by 2-oxoisovalerate dehydrogenase E1 component subunit alpha: LOAG_02337; 2-oxoisovalerate dehydrogenase E1 component subunit beta: LOAG_04489.
  Enzyme N6-(dihydrolipoyl)lysine + NAD+ <=> Enzyme N6-(lipoyl)lysine + NADH + H+ (R07618, EC 1.8.1.4). Catalysed by dihydrolipoyl dehydrogenase: LOAG_18466.

## Other genes on the map
  LOAG_08887: hypothetical protein [K15759; EC 3.1.3.7]

## Modules complete in this genome
  C10-C20 isoprenoid biosynthesis, non-plant eukaryotes (M00367)
  C5 isoprenoid biosynthesis, mevalonate pathway (M00095)
